CMP-legionaminate biosynthesis I in an organism or community that the file does not name
Subsystem of GCA_002959915.1 (dienerlab/2026_strain_course), a genome-scale metabolic model of an organism or community that the file does not name. It holds 3 reactions and 2 genes.

1. L-glutamine:D-fructose-6-phosphate isomerase (deaminating) (rxn00555_c0), EC 2.6.1.16
   L-Glutamine + D-fructose-6-phosphate <=> L-Glutamate + D-Glucosamine phosphate  (cytosol)
   Genes: PPDE01000001_1_66

2. L-glutamine:D-fructose-6-phosphate isomerase (deaminating) (rxn15064_c0), EC 2.6.1.16
   L-Glutamine + 6-O-phosphonato-beta-D-fructofuranose <=> L-Glutamate + D-Glucosamine phosphate  (cytosol)
   Genes: PPDE01000001_1_66

3. D-Glucosamine 1-phosphate 1,6-phosphomutase (rxn01485_c0), EC 5.4.2.10
   D-Glucosamine1-phosphate <=> D-Glucosamine phosphate  (cytosol)
   Genes: PPDE01000001_1_64

Genes: PPDE01000001_1_66, PPDE01000001_1_64